AGORA2 Fusobacterium nucleatum subsp nucleatum ATCC 23726: Pyruvate metabolism
Organism: Fusobacterium nucleatum subsp nucleatum ATCC 23726
23 reactions and 37 genes.

reaction | equation | compartment | EC | gene rule | PMID
aldehyde dehydrogenase (aminoacetaldehyde, nad[c]) | Aminoacetaldehyde + H2O + NAD+ <=> Glycine + 2 H+ + NADH | cytosol | 1.2.1.3 | WP_005903237.1 or WP_005903036.1 | -
acetaldehyde dehydrogenase (acetylating) | Acetaldehyde + CoA + NAD+ <=> Acetyl-CoA + H+ + NADH | cytosol | 1.2.1.10 | WP_005904025.1 or (C4N14_RS03970 or C4N14_RS02800) | -
Acetyl-CoA:carbon-dioxide ligase (ADP-forming) | Acetyl-CoA + Carboxybiotin-carboxyl-carrier protein => Holocarboxylase (biotin covalent bound to Lys residue of apoC) + Malonyl-CoA | cytosol | 6.4.1.2 | (C4N14_RS10130 or C4N14_RS04405) and (C4N14_RS10125 or C4N14_RS04405) | -
Pyruvate-flavodoxin oxidoreductase (EC 1.2.7.-) | Acetyl-CoA + CO2 + Reduced ferredoxin <=> CoA + Oxidized ferredoxin + H+ + Pyruvate | cytosol | 1.2.7.1 | WP_005904271.1 or WP_005904270.1 or C4N14_RS01315 or C4N14_RS10550 or C4N14_RS01320 or C4N14_RS06285 | -
acetylenedicarboxylate carboxy-lyase (pyruvate-forming) | Acetylenedicarboxylate + H2O + H+ <=> CO2 + Pyruvate | cytosol | - | WP_005901683.1 | -
D-Lactate Dehydrogenase | D-lactate + NAD+ <=> H+ + NADH + Pyruvate | cytosol | 1.1.1.28 | (C4N14_RS09700 or C4N14_RS09805) or (C4N14_RS09805 or C4N14_RS09700) | -
pyruvate formate lyase | CoA + Pyruvate => Acetyl-CoA + Formate | cytosol | 2.3.1.54 | C4N14_RS04685 or C4N14_RS04680 | -
phosphotransacetylase | Acetyl-CoA + phosphate <=> Acetyl phosphate + CoA | cytosol | 2.3.1.8 | C4N14_RS06275 or WP_080550080.1 | -
acetate kinase | Acetate + ATP <=> Acetyl phosphate + ADP | cytosol | 2.7.2.1 | C4N14_RS06280 or WP_005903121.1 | -
(R)-Acetoin racemase | (R)-Acetoin <=> (S)-Acetoin | cytosol | - | WP_005902077.1 or C4N14_RS08840 | -
alcohol dehydrogenase (glycerol) | D-Glyceraldehyde + H+ + NADH <=> Glycerol + NAD+ | cytosol | 1.1.1.1 | C4N14_RS03970 | -
alcohol dehydrogenase (butanol) | butanol + NAD+ <=> Butanal + H+ + NADH | cytosol | 1.1.1.- | C4N14_RS10520 and unknown gene | -
Dihydroxyacetone phosphotransferase | glycerone + Phosphoenolpyruvate => Dihydroxyacetone phosphate + Pyruvate | cytosol | 2.7.1.121 | C4N14_RS03860 or C4N14_RS03860 or C4N14_RS03865 or C4N14_RS03870 | -
2-Hydroxyethylenedicarboxylate hydro-lyase | enol-Oxaloacetate <=> Acetylenedicarboxylate + H2O | cytosol | - | WP_005901683.1 | -
Lactaldehyde Dehydrogenase | H2O + (S)-lactaldehyde + NAD+ => 2 H+ + L-lactate + NADH | cytosol | 1.2.1.22 | C4N14_RS09970 | -
L-Lactate dehydrogenase, irreversible | 2 Ferricytochrome c + L-lactate => 2 Ferrocytochrome C + 2 H+ + Pyruvate | cytosol | - | C4N14_RS06290 or WP_005903117.1 | -
L-Lactate dehydrogenase (ubiquinone) | L-lactate + Ubiquinone-8 => Pyruvate + Ubiquinol-8 | cytosol | 1.1.2.3 | C4N14_RS06290 or WP_005903117.1 | -
L-Lactate dehydrogenase (menaquinone) | L-lactate + Menaquinone 8 => Menaquinol 8 + Pyruvate | cytosol | 1.1.2.3 | WP_005903117.1 or C4N14_RS06290 | -
Lactaldehyde reductase (glycolaldehyde) | glycolaldehyde + H+ + NADH <=> 1,2-Ethanediol + NAD+ | cytosol | - | C4N14_RS00335 or WP_106877177.1 | -
D-Lactate dehydrogenase irreversible | 2 Ferricytochrome c + D-lactate => 2 Ferrocytochrome C + 2 H+ + Pyruvate | cytosol | 1.1.2.4, 1.1.2.5 | C4N14_RS09700 or C4N14_RS09805 | -
Hydroxyacylglutathione Hydrolase | H2O + (R)-S-lactoylglutathionate(1-) => Reduced glutathione + H+ + D-lactate | cytosol | 3.1.2.6 | C4N14_RS06325 | -
Lactoylglutathione Lyase | Reduced glutathione + methylglyoxal => (R)-S-lactoylglutathionate(1-) | cytosol | 4.4.1.5 | C4N14_RS05195 or WP_005902617.1 | -
D-lactate dehydrogenase | D-lactate + Ubiquinone-8 => Pyruvate + Ubiquinol-8 | cytosol | 1.1.2.4 | C4N14_RS09700 or C4N14_RS09805 | -